# Cardiolipin Biosynthesis CL(12:0/12:0/18:0/22:1(9Z)) (PW006009)

Organism: Saccharomyces cerevisiae S288C
Source: YMDB

## Reactions of these enzymes among the pathway's metabolites
1. PA(12:0/12:0) + Hydrogen Ion + Cytidine triphosphate => Pyrophosphate + CDP-DG(12:0/12:0); enzyme: Phosphatidate cytidylyltransferase (CDS1), Phosphatidate cytidylyltransferase, mitochondrial (TAM41)
2. CDP-DG(12:0/12:0) + Glycerol 3-phosphate => PGP(12:0/12:0) + Hydrogen Ion + Cytidine monophosphate; enzyme: CDP-diacylglycerol--glycerol-3-phosphate 3-phosphatidyltransferase (PGS1)
3. PGP(12:0/12:0) + Water => Phosphate + PG(12:0/12:0); enzyme: Phosphatidylglycerophosphatase GEP4, mitochondrial (GEP4)
4. PG(12:0/12:0) + CDP-DG(18:0/22:1(9Z)) => Cytidine monophosphate + Hydrogen Ion + CL(12:0/12:0/18:0/22:1(9Z)); enzyme: Cardiolipin synthase (CRD1)
5. CL(12:0/12:0/18:0/22:1(9Z)) => 1-MLCL(0:0/12:0/12:0/18:0); enzyme: Cld1p (N1P9W4)
6. 2-MLCL(12:0/12:0/18:0/0:0) => CL(12:0/12:0/18:0/22:1(9Z)); enzyme: Taz1p (N1NWI7)

## Proteins
Probable 1-acyl-sn-glycerol-3-phosphate acyltransferase (SLC1, YDL052C, P33333); Glycerol-3-phosphate O-acyltransferase 1 (GPT1, YBL011W, P32784); Glycerol-3-phosphate O-acyltransferase 2 (GPT2, YKR067W, P36148); Lysophospholipid acyltransferase (ALE1, YOR175C, Q08548); CDP-diacylglycerol--glycerol-3-phosphate 3-phosphatidyltransferase (PGS1, YCL004W, P25578); Phosphatidate cytidylyltransferase (CDS1, YBR029C, P38221); Cardiolipin synthase (CRD1, YDL142C, Q07560); Lipase 5 (TGL5, YOR081C, Q12043); Lipase 4 (TGL4, YKR089C, P36165); Phosphatidylglycerophosphatase GEP4, mitochondrial (GEP4, YHR100C, P38812); Taz1p (N1NWI7); Cld1p (N1P9W4); Mitochondrial distribution and morphology protein 35 (MDM35, YKL053C-A, O60200); Mitochondrial distribution and morphology protein 10 (MDM10, YAL010C, P18409); Maintenance of mitochondrial morphology protein 1 (MMM1, YLL006W, P41800); Mitochondrial distribution and morphology protein 34 (MDM34, YGL219C, P53083); Phosphatidate cytidylyltransferase, mitochondrial (TAM41, YGR046W, P53230); Protein UPS1, mitochondrial (UPS1, YLR193C, Q05776); Lysophosphatidic acid:oleoyl-CoA acyltransferase 1 (LOA1, YPR139C, Q06508); Mitochondrial distribution and morphology protein 12 (MDM12, YOL009C, Q92328)

## Metabolites
Coenzyme A; Glycerol 3-phosphate; Pyrophosphate; LPA(16:0/0:0); Cytidine triphosphate; Palmityl-CoA; Dihydroxyacetone phosphate; Cytidine monophosphate; NADPH; NADP; hexadec-2-enoyl-CoA; palmitoyl-CoA; hydron; water; phosphate; PA(16:0/16:1(9Z)); CL(12:0/12:0/18:0/22:1(9Z)); 1-MLCL(0:0/12:0/12:0/18:0); 2-MLCL(12:0/12:0/18:0/0:0); CDP-DG(12:0/12:0); CDP-DG(18:0/22:1(9Z)); PA(12:0/12:0); PG(12:0/12:0); Glycerone phosphate; PGP(12:0/12:0)